Phosphatidylcholine Biosynthesis PC(20:3(8Z,11Z,14Z)/18:4(6Z,9Z,12Z,15Z)) (PW168221)

Organism: Rattus norvegicus
Category: Metabolic
Propagated by homology from PW015561

Description:
Phosphatidylcholines (PC) are a class of phospholipids that incorporate a phosphocholine headgroup into a diacylglycerol backbone. They are the most abundant phospholipid in eukaryotic cell membranes and has both structural and signalling roles. In eukaryotes, there exist two phosphatidylcholine biosynthesis pathways: the Kennedy pathway and the methylation pathway. The Kennedy pathway begins with the direct phosphorylation of free choline into phosphocholine followed by conversion into CDP-choline and subsequently phosphatidylcholine. It is the major synthesis route in animals. The methylation pathway involves the 3 successive methylations of phosphatidylethanolamine to form phosphatidylcholine. The first reaction of the Kennedy pathway involves the cytosol-localized enzyme choline/ethanolamine kinase catalyzing the conversion of choline into phosphocholine. Second, choline-phosphate cytidylyltransferase, localized to the endoplasmic reticulum membrane, catalyzes the conversion of phosphocholine to CDP-choline. Last, choline/ethanolaminephosphotransferase catalyzes phosphatidylcholine biosynthesis from CDP-choline. It requires either magnesium or manganese ions as cofactors. A parallel Kennedy pathway forms phosphatidylethanolamine from ethanolamine - the only difference being a different enzyme, ethanolamine-phosphate cytidylyltransferase, catalyzing the second step. Phosphatidylethanolamine is also synthesized from phosphatidylserine in the mitochondrial membrane by phosphatidylserine decarboxylase. Phosphatidylethanolamine funnels into the methylation pathway in which phosphatidylethanolamine N-methyltransferase (PEMT) then catalyzes three sequential N-methylation steps to convert phosphatidylethanolamine to phosphatidylcholine. PEMT uses S-adenosyl-L-methionine as a methyl donor.

Reactions among these elements:
1. Ethanolamine + Adenosine triphosphate => O-Phosphoethanolamine + Adenosine diphosphate + Hydrogen Ion; catalysed by Choline/ethanolamine kinase (Chka)
2. Cytidine triphosphate + O-Phosphoethanolamine => Pyrophosphate + CDP-ethanolamine; catalysed by Ethanolamine-phosphate cytidylyltransferase (Pcyt2)
3. CDP-ethanolamine + DG(20:3(8Z,11Z,14Z)/18:4(6Z,9Z,12Z,15Z)/0:0) => Cytidine monophosphate + PE(20:3(8Z,11Z,14Z)/18:4(6Z,9Z,12Z,15Z)); catalysed by Choline/ethanolaminephosphotransferase
4. S-Adenosylmethionine + PE(20:3(8Z,11Z,14Z)/18:4(6Z,9Z,12Z,15Z)) => S-Adenosylhomocysteine + PE-NMe(20:3(8Z,11Z,14Z)/18:4(6Z,9Z,12Z,15Z)); catalysed by Phosphatidylethanolamine N-methyltransferase
5. PE-NMe(20:3(8Z,11Z,14Z)/18:4(6Z,9Z,12Z,15Z)) + S-Adenosylmethionine => PE-NMe2(20:3(8Z,11Z,14Z)/18:4(6Z,9Z,12Z,15Z)) + S-Adenosylhomocysteine; catalysed by Phosphatidylethanolamine N-methyltransferase
6. S-Adenosylmethionine + PE-NMe2(20:3(8Z,11Z,14Z)/18:4(6Z,9Z,12Z,15Z)) => S-Adenosylhomocysteine + PC(20:3(8Z,11Z,14Z)/18:4(6Z,9Z,12Z,15Z)); catalysed by Phosphatidylethanolamine N-methyltransferase
7. Choline + Adenosine triphosphate => Phosphorylcholine + Adenosine diphosphate; catalysed by Choline/ethanolamine kinase (Chka)
8. Phosphorylcholine + Cytidine triphosphate + Hydrogen Ion => CDP-Choline + Pyrophosphate; catalysed by Choline-phosphate cytidylyltransferase (Pcyt1a)
9. CDP-Choline + DG(20:3(8Z,11Z,14Z)/18:4(6Z,9Z,12Z,15Z)/0:0) => Cytidine monophosphate + Hydrogen Ion + PC(20:3(8Z,11Z,14Z)/18:4(6Z,9Z,12Z,15Z)); catalysed by Choline/ethanolaminephosphotransferase
10. Phosphorylcholine => CDP-Choline; catalysed by Choline-phosphate cytidylyltransferase A (Pcyt2)
11. PS(20:3(8Z,11Z,14Z)/18:4(6Z,9Z,12Z,15Z)) => PE(20:3(8Z,11Z,14Z)/18:4(6Z,9Z,12Z,15Z)) + Carbon dioxide; catalysed by Phosphatidylserine decarboxylase

Proteins:
Ethanolamine-phosphate cytidylyltransferase (Pcyt2, Q6AZ30); Ethanolamine-phosphate cytidylyltransferase (Pcyt2, O88637); Phosphatidylethanolamine N-methyltransferase (Pemt, Q08388); Phosphatidylethanolamine N-methyltransferase (Pemt, Q5BK89); Choline-phosphate cytidylyltransferase; Choline/ethanolamine kinase; Choline/EthanolaminePhosphoTransferase

Genes in the diagram:
Pcyt1b, Etnk2, Selenoi, Pisd

Metabolites:
Adenosine diphosphate; Adenosine triphosphate; Carbon dioxide; CDP-Choline; CDP-ethanolamine; Choline; Cytidine monophosphate; Cytidine triphosphate; DG(20:3(8Z,11Z,14Z)/18:4(6Z,9Z,12Z,15Z)/0:0); Ethanolamine; Hydrogen Ion; O-Phosphoethanolamine; PC(20:3(8Z,11Z,14Z)/18:4(6Z,9Z,12Z,15Z)); PE(20:3(8Z,11Z,14Z)/18:4(6Z,9Z,12Z,15Z)); PE-NMe(20:3(8Z,11Z,14Z)/18:4(6Z,9Z,12Z,15Z)); PE-NMe2(20:3(8Z,11Z,14Z)/18:4(6Z,9Z,12Z,15Z)); Phosphorylcholine; PS(20:3(8Z,11Z,14Z)/18:4(6Z,9Z,12Z,15Z)); Pyrophosphate; S-Adenosylhomocysteine; S-Adenosylmethionine